beta-Alanine metabolism in Acinetobacter baumannii strain 470.3347
Subsystem of iCN718 strain model 470.3347, a genome-scale metabolic model of Acinetobacter baumannii strain 470.3347. It holds 5 reactions and 7 genes.

reaction | equation | compartment | EC | gene rule | PMID
Beta-Aminopropion aldehyde NAD+ oxidoreductase | Beta-Aminopropion aldehyde + H2O + NAD+ -> Beta-Alanine + 2 H+ + NADH | cytosol | - | ABAYE1028 or ABAYE1460 or ABAYE2333 or ABAYE2837 | -
B alanine pyruvate aminotransferase | Beta-Alanine + Pyruvate <-> L-Alanine + Malonate semialdehyde | cytosol | 2.6.1.18 | ABAYE1295 | -
ALAB | 2-Oxoglutarate + Beta-Alanine <-> L-Glutamate + All-trans-Octaprenyl diphosphate | cytosol | - | - | -
Aspartate 1-decarboxylase | L-Aspartate + H+ -> Beta-Alanine + CO2 | cytosol | 4.1.1.11, 4.1.1.15 | ABAYE2984 | -
CAO | 1 3 Diaminopropane + O2 <-> 3 Aminopropanal + Hydrogen peroxide + Ammonium | cytosol | - | tynA | -

Genes: ABAYE1028, ABAYE1460, ABAYE2333, ABAYE2837, ABAYE1295, ABAYE2984, tynA